Cardiolipin Biosynthesis CL(16:1(9Z)/20:3(11Z,14Z,17Z)/22:6(4Z,7Z,10Z,13Z,16Z,19Z)/22:5(4Z,7Z,10Z,13Z,16Z)) (SMP0210970)

Organism: Homo sapiens
Category: Metabolic

Reactions among these elements
1. Dihydroxyacetone phosphate + NADH => Glycerol 3-phosphate + NAD; catalysed by Glycerol-3-phosphate dehydrogenase [NAD(+)], cytoplasmic (GPD1)

Proteins
Glycerol-3-phosphate dehydrogenase [NAD(+)], cytoplasmic (GPD1, P21695); 1-Acyl-sn-glycerol-3-phosphate acyltransferase epsilon (AGPAT5, Q9NUQ2); Phosphatidate cytidylyltransferase 2 (CDS2, O95674); CDP-diacylglycerol--glycerol-3-phosphate 3-phosphatidyltransferase, mitochondrial (PGS1, Q32NB8); Phosphatidylglycerophosphatase and protein-tyrosine phosphatase 1 (PTPMT1, Q8WUK0); Cardiolipin synthase (CRLS1, Q9UJA2); Glycerol-3-phosphate acyltransferase

Genes in the diagram
GPAM

Metabolites
CDP-DG(22:6(4Z,7Z,10Z,13Z,16Z,19Z)/22:5(4Z,7Z,10Z,13Z,16Z)); Coenzyme A; Cytidine monophosphate; Cytidine triphosphate; Dihydroxyacetone phosphate; Eicosatrienoyl-CoA; Glycerol 3-phosphate; Hydrogen Ion; LysoPA(16:1(9Z)/0:0); NAD; NADH; PG(16:0/16:0); Phosphate; Pyrophosphate; Water

Summary
Cardiolipin (CL) is an important component of the inner mitochondrial membrane where it constitutes about 20% of the total lipid composition. It is essential for the optimal function of numerous enzymes that are involved in mitochondrial energy metabolism (Wikipedia). Cardiolipin biosynthesis occurs mainly in the mitochondria, but there also exists an alternative synthesis route for CDP-diacylglycerol that takes place in the endoplasmic reticulum. This second route may supplement this pathway. All membrane-localized enzymes are coloured dark green in the image. First, dihydroxyacetone phosphate (or glycerone phosphate) from glycolysis is used by the cytosolic enzyme glycerol-3-phosphate dehydrogenase [NAD(+)] to synthesize sn-glycerol 3-phosphate. Second, the mitochondrial outer membrane enzyme glycerol-3-phosphate acyltransferase esterifies an acyl-group to the sn-1 position of sn-glycerol 3-phosphate to form 1-acyl-sn-glycerol 3-phosphate (lysophosphatidic acid or LPA). Third, the enzyme 1-acyl-sn-glycerol-3-phosphate acyltransferase converts LPA into phosphatidic acid (PA or 1,2-diacyl-sn-glycerol 3-phosphate) by esterifying an acyl-group to the sn-2 position of the glycerol backbone. PA is then transferred to the inner mitochondrial membrane to continue cardiolipin synthesis. Fourth, magnesium-dependent phosphatidate cytidylyltransferase catalyzes the conversion of PA into CDP-diacylglycerol. Fifth, CDP-diacylglycerol--glycerol-3-phosphate 3-phosphatidyltransferase synthesizes phosphatidylglycerophosphate (PGP). Sixth, phosphatidylglycerophosphatase and protein-tyrosine phosphatase dephosphorylates PGP to form phosphatidylglycerol (PG). Last, cardiolipin synthase catalyzes the synthesis of cardiolipin by transferring a phosphatidyl group from a second CDP-diacylglycerol to PG. It requires a divalent metal cation cofactor.

References
PMID 16678169, PMID 21173190, PMID 22409430, PMID 18238778, PMID 16460752, PMID 24549054, PMID 7772607, PMID 14702039, PMID 17974005